GCF_964242285.1 (pascalaldo/bigg_models_data): Aromatic Compounds Degradation, B Ketoadipate pathway
Organism: an organism or community that the file does not name
5 reactions.
The model file names no subsystems; reactions are grouped by the subsystem or pathway that their identifiers have in BiGG, VMH, KEGG or MetaCyc, so a group may be only a fragment of its pathway.

- 3-Dehydroshikimate => 3,4-Dihydroxybenzoate + H2O in the cytosol. Dehydroshikimate dehydratase (EC 4.2.1.118), no gene assigned.
- 3,4-Dihydroxybenzoate + O2 => Cis,cis-Butadiene-1,2,4-tricarboxylate + 2 H+ in the cytosol. Protocatechuate 3 4 dioxygenase (EC 1.13.11.3), no gene assigned.
- Cis,cis-Butadiene-1,2,4-tricarboxylate + H+ => 4-Carboxymuconolactone in the cytosol. 3 carboxy cis cis muconate cycloisomerase (EC 5.5.1.2), no gene assigned.
- 5-Oxo-4,5-dihydrofuran-2-acetate + H2O => 3-Oxoadipate + H+ in the cytosol. 3-oxoadipate enol-lactone hydrolase (EC 3.1.1.24), no gene assigned.
- 3-Oxoadipate + Succinyl-CoA => 3-Oxoadipyl-CoA + Succinate in the cytosol. 3-oxoadipate CoA-transferase (EC 2.8.3.6), no gene assigned.